Model Exported from COBRA Toolbox (emilpaulitz/PCM): MetaCyc:assimilatory sulfate reduction IV
Organism: an organism or community that the file does not name
7 reactions and 7 genes.

1. ATP sulfurylase, EC 2.7.7.4
   Adenosine 5-triphosphate + H+, proton + Sulfate + 5.67206 prot_G00673 => Diphosphate, Pyrophosphate + Adenosine 5-phosphosulfate  (chloroplast)
   Genes: ATN13_3G32150

2. ATP:adenylylsulfate 3'-phosphotransferase, EC 2.7.1.25
   Adenosine 5-triphosphate + 3 H+, proton + Adenosine 5-phosphosulfate + 0.165483 prot_Q43295 => Adenosine 5-diphosphate + 3'-Phosphoadenylyl sulfate  (chloroplast)
   Genes: At2g14750
   Note: Imported from aragem model, gpr from Uniprot

3. ATP:adenylylsulfate 3'-phosphotransferase, EC 2.7.1.25
   Adenosine 5-triphosphate + 3 H+, proton + Adenosine 5-phosphosulfate + 0.17765 prot_O49196 => Adenosine 5-diphosphate + 3'-Phosphoadenylyl sulfate  (chloroplast)
   Genes: At4g39940
   Note: Imported from aragem model, gpr from Uniprot

4. ATP:adenylylsulfate 3'-phosphotransferase, EC 2.7.1.25
   Adenosine 5-triphosphate + 3 H+, proton + Adenosine 5-phosphosulfate + 0.18925 prot_Q84JF0 => Adenosine 5-diphosphate + 3'-Phosphoadenylyl sulfate  (chloroplast)
   Genes: At5g67520
   Note: Imported from aragem model, gpr from Uniprot

5. ATP sulfurylase, EC 2.7.7.4
   Adenosine 5-triphosphate + H+, proton + Sulfate + 5.7425 prot_G01164 => Diphosphate, Pyrophosphate + Adenosine 5-phosphosulfate  (chloroplast)
   Genes: ATN13_4G21750

6. ATP sulfurylase, EC 2.7.7.4
   Adenosine 5-triphosphate + H+, proton + Sulfate + 5.75487 prot_G01290 => Diphosphate, Pyrophosphate + Adenosine 5-phosphosulfate  (chloroplast)
   Genes: ATN13_5G43310

7. SO3 reductase, EC 1.8.7.1
   7 H+, proton + Sulfite + 6 Reduced ferredoxin + 1.84182 prot_G01260 => 3 H2O, water + 6 Oxidized ferredoxin + Hydrosulfide  (chloroplast)
   Genes: ATN13_5G13420

Genes: ATN13_3G32150, ATN13_4G21750, ATN13_5G43310, At2g14750, At4g39940, At5g67520, ATN13_5G13420